AGORA2 Staphylococcus aureus M0877: Aminosugar metabolism
Organism: Staphylococcus aureus M0877
13 reactions and 16 genes.

1. N-Acetylneuraminate lyase (ACNML), EC 4.1.3.3
   N-acetylneuraminate → N-acetyl-D-mannosamine + Pyruvate  (cytosol)
   Genes: B466_RS05060

2. N-Acetyl-D-Mannosamine Kinase (AMANK), EC 2.7.1.60
   N-acetyl-D-mannosamine + ATP → N-acetyl-D-mannosamine 6-phosphate(2-) + ADP + proton  (cytosol)
   Genes: B466_RS05055

3. N-acetylmannosamine 6-phosphate epimerase (AMANAPEr), EC 5.1.3.9
   N-acetyl-D-mannosamine 6-phosphate(2-) ⇌ N-acetyl-D-glucosamine 6-phosphate(2-)  (cytosol)
   Genes: B466_RS05045

4. N-Acetylglucosamine-6-Phosphate Deacetylase (AGDC), EC 3.5.1.25
   N-acetyl-D-glucosamine 6-phosphate(2-) + Water → Acetate + D-Glucosamine 6-phosphate  (cytosol)
   Genes: B466_RS16145

5. Glucosamine-6-Phosphate Deaminase (G6PDA), EC 3.5.99.6
   D-Glucosamine 6-phosphate + Water → D-Fructose 6-phosphate + Ammonium  (cytosol)
   Genes: B466_RS16790

6. Glutamine-Fructose-6-Phosphate Transaminase (GF6PTA), EC 2.6.1.16
   D-Fructose 6-phosphate + L-glutamine → D-Glucosamine 6-phosphate + L-glutamate  (cytosol)
   Genes: 1213730.3.1044.peg

7. UDP-N-acetyl-D-glucosamine 2-epimerase (Hydrolysis) (UAG2EMA), EC 3.2.1.183, 5.1.3.14, 5.1.3.7
   Water + UDP-N-acetyl-alpha-D-glucosamine(2-) ⇌ N-acetyl-D-mannosamine + proton + UDP  (cytosol)
   Genes: B466_RS09390 or B466_RS05835 or B466_RS05790

8. UDP-N-Acetylglucosamine Diphosphorylase (UAGDP), EC 2.7.7.23
   N-Acetyl-D-glucosamine 1-phosphate + proton + UTP → Diphosphate + UDP-N-acetyl-alpha-D-glucosamine(2-)  (cytosol)
   Genes: 1213730.3.19_5_4.peg

9. UDP-N-acetylglucosamine 2-epimerase (UAG2E), EC 5.1.3.14
   UDP-N-acetyl-alpha-D-glucosamine(2-) ⇌ UDP-N-acetyl-D-mannosamine  (cytosol)
   Genes: B466_RS05835 or B466_RS09390 or B466_RS05790

10. beta-1,4-N-acetylmannosaminyltransferase (UACMAMAT), EC 2.4.1.187
   UDP-N-acetyl-D-mannosamine + Undecaprenyl diphospho N-acetyl-glucosamine ⇌ N-Acetyl-beta-D-mannosaminyl-1,4-N-acetyl-D- glucosaminyldiphosphoundecaprenol + proton + UDP  (cytosol)
   Genes: B466_RS16470

11. UDP-N-acetyl-D-mannosamine oxidoreductase (UACMAMO), EC 1.1.1.336
   Water + 2 Nicotinamide adenine dinucleotide + UDP-N-acetyl-D-mannosamine → 3 proton + 2 Nicotinamide adenine dinucleotide - reduced + UDP-N-acetyl-D-mannosaminouronate  (cytosol)
   Genes: B466_RS05795

12. UDP-N-Acetylglucosamine 4-Epimerase (UAG4E), EC 5.1.3.7
   UDP-N-acetyl-alpha-D-glucosamine(2-) ⇌ UDP-N-acetyl-D-galactosamine(2-)  (cytosol)
   Genes: B466_RS05965 or B466_RS05800

13. UDP-N-acetylglucosamine 1-carboxyvinyltransferase (EC 2.5.1.7) (UAGCVT_r)
   Phosphoenolpyruvate + UDP-N-acetyl-alpha-D-glucosamine(2-) ⇌ hydrogenphosphate + UDP-N-acetyl-3-O-(1-carboxyvinyl)-D-glucosamine  (cytosol)
   Genes: B466_RS09325 or B466_RS09445